S53_minglc_871_04-11-2021 (andreas-wagner-uzh/community-assembly-2022): Carotenoid biosynthesis
Organism: an organism or community that the file does not name
3 reactions.
The model file names no subsystems; reactions are grouped by the subsystem or pathway that their identifiers have in BiGG, VMH, KEGG or MetaCyc, so a group may be only a fragment of its pathway.

reaction | equation | compartment | EC | gene rule | PMID
R07200: zeaxanthin,NAD(P)H:oxygen oxidoreductase | NADPH + O2 + H+ + Antheraxanthin -> H2O + NADP + Violaxanthin | cytosol | - | - | -
R07857: rxn07647 | beta-Carotene -> 4 H+ + beta-Isorenieratene | cytosol | - | - | -
R07179: antheraxanthin:ascorbate oxidoreductase | L-Ascorbate + Antheraxanthin -> H2O + Dehydroascorbate + Zeaxanthin | cytosol | - | - | -